# Biosynthesis of cofactors - Micromonospora chalcea (part 2 of 2)
KEGG pathway mchl01240
Organism: Micromonospora chalcea (Prokaryotes > Bacteria > Actinomycetota > Micromonospora)
Derived from the reference map by orthology, which does not show that the pathway is active here.

De novo pyrimidine biosynthesis, glutamine (+ PRPP) => UMP (module M00051, partly present):
3) N-Carbamoyl-L-aspartate => (S)-Dihydroorotate. (S)-Dihydroorotate + H2O <=> N-Carbamoyl-L-aspartate (R01993, EC 3.5.2.3). Catalysed by dihydroorotase: PVK74_02430.
4) (S)-Dihydroorotate => Orotate. (S)-Dihydroorotate + Quinone <=> Orotate + Hydroquinone (R01868, EC 1.3.5.2). Catalysed by dihydroorotate dehydrogenase: PVK74_02445.
5) Orotate + 5-Phospho-alpha-D-ribose 1-diphosphate => Orotidine 5'-phosphate. Orotidine 5'-phosphate + Diphosphate <=> Orotate + 5-Phospho-alpha-D-ribose 1-diphosphate (R01870, EC 2.4.2.10). Catalysed by orotate phosphoribosyltransferase: pyrE (PVK74_03815), pyrE (PVK74_21905).
6) Orotidine 5'-phosphate => UMP. Orotidine 5'-phosphate <=> UMP + CO2 (R00965, EC 4.1.1.23). Catalysed by orotidine-5'-phosphate decarboxylase: pyrF (PVK74_02455).

Thiamine biosynthesis, prokaryotes, AIR (+ DXP/glycine) => TMP/TPP (module M00895, partly present):
1) Sulfur-carrier protein => Adenylyl-[sulfur-carrier protein]. Reaction R07459. No gene is listed for this step.
2) Adenylyl-[sulfur-carrier protein] => Thiocarboxy-[sulfur-carrier protein]. Reaction R07461. No gene is listed for this step.
3) New starting compound: Glycine => Iminoglycine. Glycine + Oxygen <=> Iminoglycine + Hydrogen peroxide (R07463, EC 1.4.3.19). Catalysed by glycine oxidase: thiO (PVK74_17595).
4) 1-Deoxy-D-xylulose 5-phosphate + Iminoglycine + Thiocarboxy-[sulfur-carrier protein] => 2-[(2R,5Z)-2-Carboxy-4-methylthiazol-5(2H)-ylidene]ethyl phosphate. 1-Deoxy-D-xylulose 5-phosphate + Iminoglycine + Thiocarboxy-[sulfur-carrier protein] <=> 2-[(2R,5Z)-2-Carboxy-4-methylthiazol-5(2H)-ylidene]ethyl phosphate + Sulfur-carrier protein + 2 H2O (R10247, EC 2.8.1.10). Catalysed by thiazole synthase: PVK74_17585.
5) 2-[(2R,5Z)-2-Carboxy-4-methylthiazol-5(2H)-ylidene]ethyl phosphate => 2-(2-Carboxy-4-methylthiazol-5-yl)ethyl phosphate. Reaction R09977. No gene is listed for this step.
6) New starting compound: Aminoimidazole ribotide => 4-Amino-2-methyl-5-(phosphooxymethyl)pyrimidine. Aminoimidazole ribotide + S-Adenosyl-L-methionine <=> 4-Amino-2-methyl-5-(phosphooxymethyl)pyrimidine + 5'-Deoxyadenosine + L-Methionine + Formate + CO (R03472, EC 4.1.99.17). Catalysed by phosphomethylpyrimidine synthase: thiC (PVK74_17570).
7) 4-Amino-2-methyl-5-(phosphooxymethyl)pyrimidine => 4-Amino-5-hydroxymethyl-2-methylpyrimidine diphosphate. ATP + 4-Amino-2-methyl-5-(phosphooxymethyl)pyrimidine <=> ADP + 4-Amino-5-hydroxymethyl-2-methylpyrimidine diphosphate (R04509, EC 2.7.4.7). Catalysed by hydroxymethylpyrimidine/phosphomethylpyrimidine kinase: thiD (PVK74_17575).
8) 4-Amino-5-hydroxymethyl-2-methylpyrimidine diphosphate + 2-(2-Carboxy-4-methylthiazol-5-yl)ethyl phosphate => Thiamin monophosphate. 4-Amino-5-hydroxymethyl-2-methylpyrimidine diphosphate + 2-(2-Carboxy-4-methylthiazol-5-yl)ethyl phosphate <=> Thiamin monophosphate + Diphosphate + CO2 (R10712, EC 2.5.1.3). Catalysed by thiamine-phosphate pyrophosphorylase: PVK74_17580, thiE (PVK74_17600).
9) Thiamin monophosphate => Thiamin diphosphate. ATP + Thiamin monophosphate <=> ADP + Thiamin diphosphate (R00617, EC 2.7.4.16). Catalysed by thiamine-monophosphate kinase: PVK74_09775, PVK74_27940.

Ubiquinone biosynthesis, prokaryotes, chorismate (+ polyprenyl-PP) => ubiquinol (module M00117, partly present):
1) Chorismate <=> 4-Hydroxybenzoate. Reaction R01302. No gene is listed for this step.
2) 4-Hydroxybenzoate + all-trans-Polyprenyl diphosphate => 4-Hydroxy-3-polyprenylbenzoate. all-trans-Polyprenyl diphosphate + 4-Hydroxybenzoate <=> 4-Hydroxy-3-polyprenylbenzoate + Diphosphate (R05000, EC 2.5.1.39). Catalysed by 4-hydroxybenzoate polyprenyltransferase: PVK74_22790.
3) 4-Hydroxy-3-polyprenylbenzoate => 2-Polyprenylphenol. 2-Polyprenylphenol + CO2 <=> 4-Hydroxy-3-polyprenylbenzoate (R04985, EC 4.1.1.98). Catalysed by 4-hydroxy-3-polyprenylbenzoate decarboxylase: PVK74_22785; flavin prenyltransferase: PVK74_22800.
4) 2-Polyprenylphenol => 2-Polyprenyl-6-hydroxyphenol. Reaction R08768. No gene is listed for this step.
5) 2-Polyprenyl-6-hydroxyphenol => 2-Polyprenyl-6-methoxyphenol. 2-Polyprenyl-6-hydroxyphenol + S-Adenosyl-L-methionine <=> 2-Polyprenyl-6-methoxyphenol + S-Adenosyl-L-homocysteine (R08769, EC 2.1.1.222). Catalysed by 2-polyprenyl-6-hydroxyphenyl methylase / 3-demethylubiquinone-9 3-methyltransferase: PVK74_19340.
6) 2-Polyprenyl-6-methoxyphenol => 2-Methoxy-6-all-trans-polyprenyl-1,4-benzoquinol. Reaction R12658. No gene is listed for this step.
7) 2-Methoxy-6-all-trans-polyprenyl-1,4-benzoquinol => 5-Methoxy-2-methyl-3-(all-trans-polyprenyl)benzene-1,4-diol. S-Adenosyl-L-methionine + 2-Methoxy-6-all-trans-polyprenyl-1,4-benzoquinol <=> S-Adenosyl-L-homocysteine + 5-Methoxy-2-methyl-3-(all-trans-polyprenyl)benzene-1,4-diol (R09737, EC 2.1.1.201). Catalysed by demethylmenaquinone methyltransferase / 2-methoxy-6-polyprenyl-1,4-benzoquinol methylase: PVK74_23025.
8) 5-Methoxy-2-methyl-3-(all-trans-polyprenyl)benzene-1,4-diol => 3-Demethylubiquinol. Reaction R12067. No gene is listed for this step.
9) 3-Demethylubiquinol => Ubiquinol. S-Adenosyl-L-methionine + 3-Demethylubiquinol <=> S-Adenosyl-L-homocysteine + Ubiquinol (R12657, EC 2.1.1.64). Catalysed by 2-polyprenyl-6-hydroxyphenyl methylase / 3-demethylubiquinone-9 3-methyltransferase: PVK74_19340.

Molybdenum cofactor biosynthesis, GTP => molybdenum cofactor (module M00880, partly present):
1) GTP => (8S)-3',8-Cyclo-7,8-dihydroguanosine 5'-triphosphate. GTP + S-Adenosyl-L-methionine + Reduced acceptor <=> (8S)-3',8-Cyclo-7,8-dihydroguanosine 5'-triphosphate + 5'-Deoxyadenosine + L-Methionine + Acceptor (R09394, EC 4.1.99.22). Catalysed by GTP 3',8-cyclase: moaA (PVK74_20760).
2) (8S)-3',8-Cyclo-7,8-dihydroguanosine 5'-triphosphate => Precursor Z. (8S)-3',8-Cyclo-7,8-dihydroguanosine 5'-triphosphate + H2O <=> Precursor Z + Diphosphate (R11372, EC 4.6.1.17). Catalysed by cyclic pyranopterin monophosphate synthase: moaC (PVK74_20830).
3) Precursor Z => Molybdopterin. Precursor Z + 2 Thiocarboxy-[sulfur-carrier protein] <=> Molybdopterin + 2 Sulfur-carrier protein (R09395, EC 2.8.1.12). Catalysed by molybdopterin synthase catalytic subunit: PVK74_20815.
4) Molybdopterin => Adenylated molybdopterin. Reaction R09726. No gene is listed for this step.
5) Adenylated molybdopterin => Molybdoenzyme molybdenum cofactor. Adenylated molybdopterin + Molybdate <=> Molybdoenzyme molybdenum cofactor + AMP + H2O (R09735, EC 2.10.1.1). Catalysed by molybdopterin molybdotransferase: PVK74_20820, PVK74_30795.

C1-unit interconversion, prokaryotes (module M00140, partly present):
1) Tetrahydrofolate => 5,10-Methylenetetrahydrofolate. 5,10-Methylenetetrahydrofolate + Glycine + H2O <=> Tetrahydrofolate + L-Serine (R00945, EC 2.1.2.1). Catalysed by glycine hydroxymethyltransferase: PVK74_07570, PVK74_15975, PVK74_30730.
2) 5,10-Methylenetetrahydrofolate <=> 5,10-Methenyltetrahydrofolate. 5,10-Methylenetetrahydrofolate + NADP+ <=> 5,10-Methenyltetrahydrofolate + NADPH (R01220, EC 1.5.1.5). Catalysed by methylenetetrahydrofolate dehydrogenase (NADP+) / methenyltetrahydrofolate cyclohydrolase: PVK74_06280, PVK74_17095.
3) 5,10-Methenyltetrahydrofolate <=> 10-Formyltetrahydrofolate. 5,10-Methenyltetrahydrofolate + H2O <=> 10-Formyltetrahydrofolate + H+ (R01655, EC 3.5.4.9). Catalysed by methylenetetrahydrofolate dehydrogenase (NADP+) / methenyltetrahydrofolate cyclohydrolase: PVK74_06280, PVK74_17095.
4) 10-Formyltetrahydrofolate => Tetrahydrofolate. Reaction R00943. No gene is listed for this step.

F420 biosynthesis, archaea (module M00378, partly present):
1) 5-Amino-6-(1-D-ribitylamino)uracil => 5-Amino-5-(4-hydroxybenzyl)-6-(D-ribitylimino)-5,6-dihydrouracil. Reaction R12161. No gene is listed for this step.
2) 5-Amino-5-(4-hydroxybenzyl)-6-(D-ribitylimino)-5,6-dihydrouracil => 7,8-Didemethyl-8-hydroxy-5-deazariboflavin. Reaction R12162. No gene is listed for this step.
3) New starting compound: (2S)-2-Phospholactate => (2S)-Lactyl-2-diphospho-5'-guanosine. Reaction R09397. No gene is listed for this step.
4) (2S)-Lactyl-2-diphospho-5'-guanosine + 7,8-Didemethyl-8-hydroxy-5-deazariboflavin => Coenzyme F420-0. 7,8-Didemethyl-8-hydroxy-5-deazariboflavin + (2S)-Lactyl-2-diphospho-5'-guanosine <=> Coenzyme F420-0 + GMP (R09398, EC 2.7.8.28). Catalysed by LPPG:FO 2-phospho-L-lactate transferase: cofD (PVK74_26025).
5) Coenzyme F420-0 => Coenzyme F420-1. Coenzyme F420-0 + GTP + L-Glutamate <=> Coenzyme F420-1 + GDP + Orthophosphate (R09399, EC 6.3.2.31). Catalysed by coenzyme F420-0:L-glutamate ligase / coenzyme F420-1:gamma-L-glutamate ligase: PVK74_26020.
6) Coenzyme F420-1 => Coenzyme F420. Coenzyme F420-1 + GTP + L-Glutamate <=> Coenzyme F420 + GDP + Orthophosphate (R09400, EC 6.3.2.34). Catalysed by coenzyme F420-0:L-glutamate ligase / coenzyme F420-1:gamma-L-glutamate ligase: PVK74_26020.

Further reactions:
* Cobyrinate => Cob(II)yrinate a,c diamide. Cobyrinate + 2 L-Glutamine + 2 ATP + 2 H2O <=> Cob(II)yrinate a,c diamide + 2 L-Glutamate + 2 ADP + 2 Orthophosphate (R05815, EC 6.3.5.11). Catalysed by cobyrinic acid a,c-diamide synthase: PVK74_15170.
* 1,4-Dihydroxy-2-naphthoyl-CoA => 1,4-Dihydroxy-2-naphthoate. 1,4-Dihydroxy-2-naphthoyl-CoA + H2O <=> 1,4-Dihydroxy-2-naphthoate + CoA (R07262, EC 3.1.2.28). Catalysed by 1,4-dihydroxy-2-naphthoyl-CoA hydrolase: PVK74_02750.
* Hydrogenobyrinate => Hydrogenobyrinate a,c diamide. Hydrogenobyrinate + 2 L-Glutamine + 2 ATP + 2 H2O <=> Hydrogenobyrinate a,c diamide + 2 Orthophosphate + 2 L-Glutamate + 2 ADP (R05224, EC 6.3.5.9). Catalysed by cobyrinic acid a,c-diamide synthase: PVK74_15170.
* Malonyl-[acp] methyl ester => 3-Ketoglutaryl-[acp] methyl ester. Malonyl-[acp] methyl ester + Malonyl-[acyl-carrier protein] <=> 3-Ketoglutaryl-[acp] methyl ester + CO2 + Acyl-carrier protein (R10115, EC 2.3.1.179). Catalysed by 3-oxoacyl-[acyl-carrier-protein] synthase II: PVK74_07660, PVK74_07675, PVK74_09045, fabF (PVK74_13750).
* 3-Ketoglutaryl-[acp] methyl ester => 3-Hydroxyglutaryl-[acp] methyl ester. 3-Ketoglutaryl-[acp] methyl ester + NADPH + H+ <=> 3-Hydroxyglutaryl-[acp] methyl ester + NADP+ (R10116, EC 1.1.1.100). Catalysed by 3-oxoacyl-[acyl-carrier protein] reductase: PVK74_00135, PVK74_03865, PVK74_09180, PVK74_11585, PVK74_13905, PVK74_14500, PVK74_15670, fabG (PVK74_16145), PVK74_22045, PVK74_24620.
* Glutaryl-[acp] methyl ester => 3-Ketopimeloyl-[acp] methyl ester. Glutaryl-[acp] methyl ester + Malonyl-[acyl-carrier protein] <=> 3-Ketopimeloyl-[acp] methyl ester + CO2 + Acyl-carrier protein (R10119, EC 2.3.1.179). Catalysed by 3-oxoacyl-[acyl-carrier-protein] synthase II: PVK74_07660, PVK74_07675, PVK74_09045, fabF.
* 3-Ketopimeloyl-[acp] methyl ester => 3-Hydroxypimeloyl-[acp] methyl ester. 3-Ketopimeloyl-[acp] methyl ester + NADPH + H+ <=> 3-Hydroxypimeloyl-[acp] methyl ester + NADP+ (R10120, EC 1.1.1.100). Catalysed by 3-oxoacyl-[acyl-carrier protein] reductase: PVK74_00135, PVK74_03865, PVK74_09180, PVK74_11585, PVK74_13905, PVK74_14500, PVK74_15670, fabG, PVK74_22045, PVK74_24620.
* Demethylmenaquinol => Menaquinol. Demethylmenaquinol + S-Adenosyl-L-methionine <=> Menaquinol + S-Adenosyl-L-homocysteine (R09736, EC 2.1.1.163). Catalysed by demethylmenaquinone methyltransferase / 2-methoxy-6-polyprenyl-1,4-benzoquinol methylase: PVK74_23025.
* D-Fructose 6-phosphate => D-Mannose 6-phosphate. D-Mannose 6-phosphate <=> D-Fructose 6-phosphate (R00772, EC 5.3.1.8). Catalysed by mannose-6-phosphate isomerase: manA (PVK74_26245).
* 7,8-Dihydroneopterin => 6-(Hydroxymethyl)-7,8-dihydropterin. 7,8-Dihydroneopterin <=> Glycolaldehyde + 6-(Hydroxymethyl)-7,8-dihydropterin (R03504, EC 4.1.2.25). Catalysed by 7,8-dihydroneopterin aldolase/epimerase/oxygenase: folB (PVK74_19500).
* 6-(Hydroxymethyl)-7,8-dihydropterin => Dihydropteroate. 6-(Hydroxymethyl)-7,8-dihydropterin + 4-Aminobenzoate <=> Dihydropteroate + H2O (R03066, EC 2.5.1.15). Catalysed by dihydropteroate synthase: folP (PVK74_19505).
* 6-Hydroxymethyl-7,8-dihydropterin diphosphate => Dihydropteroate. 6-Hydroxymethyl-7,8-dihydropterin diphosphate + 4-Aminobenzoate <=> Diphosphate + Dihydropteroate (R03067, EC 2.5.1.15). Catalysed by dihydropteroate synthase: folP.
* Dihydropteroate => Dihydrofolate. ATP + Dihydropteroate + L-Glutamate <=> ADP + Orthophosphate + Dihydrofolate (R02237, EC 6.3.2.12, 6.3.2.17). Catalysed by dihydrofolate synthase / folylpolyglutamate synthase: PVK74_14780.
* D-Glucose 1-phosphate => UDP-glucose. UTP + D-Glucose 1-phosphate <=> Diphosphate + UDP-glucose (R00289, EC 2.7.7.9). Catalysed by UTP--glucose-1-phosphate uridylyltransferase: PVK74_24790.
* UDP-glucose => UDP-glucuronate. UDP-glucose + H2O + 2 NAD+ <=> UDP-glucuronate + 2 NADH + 2 H+ (R00286, EC 1.1.1.22). Catalysed by UDPglucose 6-dehydrogenase: PVK74_25970.
* L-Gulonate => L-Gulono-1,4-lactone. L-Gulono-1,4-lactone + H2O <=> L-Gulonate (R02933, EC 3.1.1.17). Catalysed by gluconolactonase: PVK74_30995.
* 2-Oxo-3-hydroxy-4-phosphobutanoate <=> O-Phospho-4-hydroxy-L-threonine. O-Phospho-4-hydroxy-L-threonine + 2-Oxoglutarate <=> 2-Oxo-3-hydroxy-4-phosphobutanoate + L-Glutamate (R05085, EC 2.6.1.52). Catalysed by phosphoserine aminotransferase: serC (PVK74_23655).
* Pyridoxine phosphate => Pyridoxal phosphate. Pyridoxine phosphate + Oxygen <=> Hydrogen peroxide + Pyridoxal phosphate (R00278, EC 1.4.3.5). Catalysed by pyridoxamine 5'-phosphate oxidase: pdxH (PVK74_23665).
* (2R)-O-Phospho-3-sulfolactate => (2R)-3-Sulfolactate. (2R)-O-Phospho-3-sulfolactate + H2O <=> (2R)-3-Sulfolactate + Orthophosphate (R05789, EC 3.1.3.71). Catalysed by 2-phosphosulfolactate phosphatase: PVK74_22095.
* 3-Aminopropanal => beta-Alanine. 3-Aminopropanal + NAD+ + H2O <=> beta-Alanine + NADH + H+ (R00904, EC 1.2.1.3). Catalysed by aldehyde dehydrogenase (NAD+): PVK74_02185, PVK74_25275.
* 8-Amino-7-(carboxyamino)nonanoate => Dethiobiotin. 8-Amino-7-(carboxyamino)nonanoate + ATP <=> Dethiobiotin + ADP + Orthophosphate (R12934, EC 6.3.3.3). Catalysed by dethiobiotin synthetase: bioD.
* L-Glutamate => gamma-L-Glutamyl-L-cysteine. ATP + L-Glutamate + L-Cysteine <=> ADP + Orthophosphate + gamma-L-Glutamyl-L-cysteine (R00894, EC 6.3.2.2). Catalysed by glutamate---cysteine ligase: egtA (PVK74_07295).
* D-Ribose 5-phosphate + D-Glyceraldehyde 3-phosphate + L-Glutamine => Pyridoxal phosphate. D-Ribose 5-phosphate + D-Glyceraldehyde 3-phosphate + L-Glutamine <=> Pyridoxal phosphate + L-Glutamate + 3 H2O + Orthophosphate (R10089, EC 4.3.3.6). Catalysed by pyridoxal 5'-phosphate synthase pdxS subunit: pdxS (PVK74_02105); pyridoxal 5'-phosphate synthase pdxT subunit: pdxT (PVK74_02110).
* 7,8-Dihydroneopterin 3'-triphosphate => 7,8-Dihydroneopterin. 7,8-Dihydroneopterin 3'-triphosphate + 3 H2O <=> 7,8-Dihydroneopterin + 3 Orthophosphate (R04620, EC 3.1.3.1). Catalysed by alkaline phosphatase D: PVK74_14755.
* Chorismate => 4-Amino-4-deoxychorismate. Chorismate + L-Glutamine <=> 4-Amino-4-deoxychorismate + L-Glutamate (R01716, EC 2.6.1.85). Catalysed by para-aminobenzoate synthetase component II: PVK74_21520; para-aminobenzoate synthetase component I: PVK74_06310.
* 4-Amino-4-deoxychorismate => 4-Aminobenzoate. 4-Amino-4-deoxychorismate <=> 4-Aminobenzoate + Pyruvate (R05553, EC 4.1.3.38). Catalysed by 4-amino-4-deoxychorismate lyase: PVK74_18675.
* Phylloquinone => Phylloquinol. Phylloquinone + NADH + H+ <=> Phylloquinol + NAD+ (R03816, EC 1.6.5.2). Catalysed by NAD(P)H dehydrogenase (quinone): PVK74_09590, wrbA (PVK74_10910), wrbA (PVK74_31000).
* Heme => Heme O. Heme + H2O + trans,trans-Farnesyl diphosphate <=> Heme O + Diphosphate (R07411, EC 2.5.1.141). Catalysed by heme o synthase: PVK74_11705.
* Heme O => Heme A. Heme O + H2O + 2 Acceptor <=> Heme A + 2 Reduced acceptor (R07412, EC 1.17.99.9). Catalysed by heme a synthase: PVK74_11685.
* GTP => 7,8-Dihydroneopterin 3'-triphosphate. GTP + H2O <=> 7,8-Dihydroneopterin 3'-triphosphate + Formate (R00424, EC 3.5.4.16). Catalysed by GTP cyclohydrolase IA: folE (PVK74_19560).
* 7,8-Dihydroneopterin 3'-triphosphate => 6-Pyruvoyltetrahydropterin. 7,8-Dihydroneopterin 3'-triphosphate <=> 6-Pyruvoyltetrahydropterin + Triphosphate (R04286, EC 4.2.3.12). Catalysed by 6-pyruvoyltetrahydropterin/6-carboxytetrahydropterin synthase: queD (PVK74_26725).
* 4-Methyl-5-(2-phosphooxyethyl)thiazole + 4-Amino-5-hydroxymethyl-2-methylpyrimidine diphosphate => Thiamin monophosphate. 4-Amino-5-hydroxymethyl-2-methylpyrimidine diphosphate + 4-Methyl-5-(2-phosphooxyethyl)thiazole <=> Diphosphate + Thiamin monophosphate (R03223, EC 2.5.1.3). Catalysed by thiamine-phosphate pyrophosphorylase: PVK74_17580, thiE.
* Menaquinone => Menaquinol. Menaquinone + H+ + NADH <=> Menaquinol + NAD+ (R02964, EC 1.6.5.2). Catalysed by NAD(P)H dehydrogenase (quinone): PVK74_09590, wrbA.
* NAD+ => NADP+. ATP + NAD+ <=> ADP + NADP+ (R00104, EC 2.7.1.23). Catalysed by NAD+ kinase: PVK74_01455, PVK74_02810.
* Tetrahydrofolate <=> THF-L-glutamate. ATP + Tetrahydrofolate + L-Glutamate <=> ADP + Orthophosphate + THF-L-glutamate (R00942, EC 6.3.2.17). Catalysed by dihydrofolate synthase / folylpolyglutamate synthase: PVK74_14780.
* 4-Amino-5-hydroxymethyl-2-methylpyrimidine => 4-Amino-2-methyl-5-(phosphooxymethyl)pyrimidine. ATP + 4-Amino-5-hydroxymethyl-2-methylpyrimidine <=> ADP + 4-Amino-2-methyl-5-(phosphooxymethyl)pyrimidine (R03471, EC 2.7.1.49). Catalysed by hydroxymethylpyrimidine/phosphomethylpyrimidine kinase: thiD.
* Enzyme N6-(dihydrolipoyl)lysine <=> Enzyme N6-(lipoyl)lysine. Enzyme N6-(dihydrolipoyl)lysine + NAD+ <=> Enzyme N6-(lipoyl)lysine + NADH + H+ (R07618, EC 1.8.1.4). Catalysed by dihydrolipoyl dehydrogenase: lpdA (PVK74_13130).
* Pyridoxal <=> Pyridoxal phosphate. ATP + Pyridoxal <=> ADP + Pyridoxal phosphate (R00174, EC 2.7.1.35). Catalysed by pyridoxine kinase: pdxY (PVK74_06215).
* L-Methionine => S-Adenosyl-L-methionine. Orthophosphate + Diphosphate + S-Adenosyl-L-methionine <=> ATP + L-Methionine + H2O (R00177, EC 2.5.1.6). Catalysed by S-adenosylmethionine synthetase: metK (PVK74_02480).
* Nicotinamide => Nicotinate. Nicotinamide + H2O <=> Nicotinate + Ammonia (R01268, EC 3.5.1.19). Catalysed by nicotinamidase/pyrazinamidase: PVK74_27005.
* Nicotinate => Nicotinate D-ribonucleotide. Nicotinate D-ribonucleotide + Diphosphate + ADP + Orthophosphate <=> Nicotinate + 5-Phospho-alpha-D-ribose 1-diphosphate + ATP + H2O + H+ (R01724, EC 6.3.4.21). Catalysed by nicotinate phosphoribosyltransferase: PVK74_27010.
* Cob(I)alamin => Cobamide coenzyme. ATP + Cob(I)alamin <=> Triphosphate + Cobamide coenzyme (R01492, EC 2.5.1.17). Catalysed by cob(I)alamin adenosyltransferase: PVK74_15900.
* Pyridoxine <=> Pyridoxine phosphate. ATP + Pyridoxine <=> ADP + Pyridoxine phosphate (R01909, EC 2.7.1.35). Catalysed by pyridoxine kinase: pdxY.
* 3-(4-Hydroxyphenyl)pyruvate => Homogentisate. 3-(4-Hydroxyphenyl)pyruvate + Oxygen <=> Homogentisate + CO2 (R02521, EC 1.13.11.27). Catalysed by 4-hydroxyphenylpyruvate dioxygenase: hppD (PVK74_19230).
* L-Cysteine => [Enzyme]-S-sulfanylcysteine. [Enzyme]-cysteine + L-Cysteine <=> [Enzyme]-S-sulfanylcysteine + L-Alanine (R07460, EC 2.8.1.7). Catalysed by cysteine desulfurase: PVK74_13000, PVK74_27535.
* THF-polyglutamate <=> THF-polyglutamate. ATP + THF-polyglutamate(n) + L-Glutamate <=> ADP + Orthophosphate + THF-polyglutamate(n+1) (R04241, EC 6.3.2.17). Catalysed by dihydrofolate synthase / folylpolyglutamate synthase: PVK74_14780.

Other genes on the map:
* folK (PVK74_19495): 2-amino-4-hydroxy-6-hydroxymethyldihydropteridine diphosphokinase [K00950; EC 2.7.6.3]

Modules complete in this genome:
* Riboflavin biosynthesis, plants and bacteria, GTP => riboflavin/FMN/FAD (M00125)
* Adenine ribonucleotide biosynthesis, IMP => ADP,ATP (M00049)
* Pyrimidine ribonucleotide biosynthesis, UMP => UDP/UTP,CDP/CTP (M00052)
* NAD biosynthesis, aspartate => quinolinate => NAD (M00115)
* Pantothenate biosynthesis, valine/L-aspartate => pantothenate (M00119)
* Coenzyme A biosynthesis, pantothenate => CoA (M00120)
* Biotin biosynthesis, pimeloyl-ACP/CoA => biotin (M00123)
* Siroheme biosynthesis, glutamyl-tRNA => siroheme (M00846)
* Lipoic acid biosynthesis, plants and bacteria, octanoyl-ACP => dihydrolipoyl-E2/H (M00881)
* Heme biosynthesis, bacteria, glutamyl-tRNA => coproporphyrin III => heme (M00926)
* Pyridoxal phosphate biosynthesis, R5P + glyceraldehyde-3P + glutamine => pyridoxal-P (M00916)
* Menaquinone biosynthesis, futalosine pathway (M00930)
